# Novobiocin biosynthesis - Listeria monocytogenes N53-1 (serotype 1/2a)
KEGG pathway lmob00401
Organism: Listeria monocytogenes N53-1 (serotype 1/2a) (Prokaryotes > Bacteria > Bacilli > Listeria)
The steps and any description are KEGG's general ones. This genome's genes are matched to them by orthology.
Class: Metabolism > Biosynthesis of other secondary metabolites

[Reactions]
  L-Tyrosine <=> 3-(4-Hydroxyphenyl)pyruvate. L-Tyrosine + 2-Oxoglutarate <=> 3-(4-Hydroxyphenyl)pyruvate + L-Glutamate (R00734, EC 2.6.1.1, 2.6.1.9). Catalysed by aspartate aminotransferase: BN419_2281; histidinol-phosphate aminotransferase: BN419_2313.
  Prephenate => 3-(4-Hydroxyphenyl)pyruvate. Prephenate + NAD+ <=> 3-(4-Hydroxyphenyl)pyruvate + CO2 + NADH + H+ (R01728, EC 1.3.1.12). Catalysed by prephenate dehydrogenase: BN419_2312, BN419_2311.
